Pathway: Metabolic pathways - Theropithecus gelada (gelada) (part 7 of 14)
KEGG pathway tge01100
Organism: Theropithecus gelada (gelada) (Eukaryotes > Animals > Mammals > Primates)
The steps and any description are KEGG's general ones. This genome's genes are matched to them by orthology.

Further reactions
- 5-Methoxy-2-methyl-3-(all-trans-polyprenyl)benzene-1,4-diol <=> 3-Demethylubiquinol. 5-Methoxy-2-methyl-3-(all-trans-polyprenyl)benzene-1,4-diol + Reduced acceptor + Oxygen <=> 3-Demethylubiquinol + Acceptor + H2O (R12067, EC 1.14.99.60). Catalysed by 3-demethoxyubiquinol 3-hydroxylase: COQ7.
- L-Cystathionine <=> L-Homocysteine. L-Cystathionine + H2O <=> L-Homocysteine + Ammonia + Pyruvate (R01286, EC 4.4.1.13). Catalysed by kynurenine---oxoglutarate transaminase / cysteine-S-conjugate beta-lyase / glutamine---phenylpyruvate transaminase: KYAT1 (112607925), KYAT3 (112629974).
- L-Homocysteine <=> L-Methionine. 5-Methyltetrahydrofolate + L-Homocysteine <=> Tetrahydrofolate + L-Methionine (R00946, EC 2.1.1.13). Catalysed by 5-methyltetrahydrofolate--homocysteine methyltransferase: MTR (112608150).
- Cob(II)yrinate a,c diamide <=> Adenosyl cobyrinate a,c diamide. 2 ATP + 2 Cob(II)yrinate a,c diamide + [Reduced NADPH---hemoprotein reductase] <=> 2 Triphosphate + 2 Adenosyl cobyrinate a,c diamide + [Oxidized NADPH---hemoprotein reductase] (R12184, EC 2.5.1.17). Catalysed by cob(I)alamin adenosyltransferase: MMAB (112634716).
- 5-Carboxy-2-pentenoyl-CoA <=> (3S)-3-Hydroxyadipyl-CoA. 5-Carboxy-2-pentenoyl-CoA + H2O <=> (3S)-3-Hydroxyadipyl-CoA (R06942, EC 4.2.1.17). Catalysed by enoyl-CoA hydratase: ECHS1; enoyl-CoA hydratase / 3-hydroxyacyl-CoA dehydrogenase / 3,2-trans-enoyl-CoA isomerase: EHHADH; enoyl-CoA hydratase / long-chain 3-hydroxyacyl-CoA dehydrogenase: HADHA.
- (3S)-3-Hydroxyadipyl-CoA <=> 3-Oxoadipyl-CoA. (3S)-3-Hydroxyadipyl-CoA + NAD+ <=> 3-Oxoadipyl-CoA + NADH + H+ (R06941, EC 1.1.1.35). Catalysed by 3-hydroxyacyl-CoA dehydrogenase: HADH; enoyl-CoA hydratase / 3-hydroxyacyl-CoA dehydrogenase / 3,2-trans-enoyl-CoA isomerase: EHHADH.
- D-Fructose 6-phosphate <=> D-Mannose 6-phosphate. D-Mannose 6-phosphate <=> D-Fructose 6-phosphate (R00772, EC 5.3.1.8). Catalysed by mannose-6-phosphate isomerase: MPI (112627695).
- Oxaloacetate <=> L-Aspartate. L-Aspartate + 2-Oxoglutarate <=> Oxaloacetate + L-Glutamate (R00355, EC 2.6.1.1). Catalysed by aspartate aminotransferase, cytoplasmic: GOT1L1, GOT1; aspartate aminotransferase, mitochondrial: GOT2.
- Pyruvate <=> L-Alanine. L-Alanine + 2-Oxoglutarate <=> Pyruvate + L-Glutamate (R00258, EC 2.6.1.2). Catalysed by alanine transaminase: GPT2 (112614453), GPT (112630381).
- L-Glutamate <=> N-Acetyl-L-glutamate. Acetyl-CoA + L-Glutamate <=> CoA + N-Acetyl-L-glutamate (R00259, EC 2.3.1.1). Catalysed by N-acetylglutamate synthase: NAGS (112609724).
- 7,8-Dihydroneopterin 3'-triphosphate <=> 6-Carboxy-5,6,7,8-tetrahydropterin. 7,8-Dihydroneopterin 3'-triphosphate + H2O <=> 6-Carboxy-5,6,7,8-tetrahydropterin + Acetaldehyde + Triphosphate (R09959, EC 4.1.2.50). Catalysed by 6-pyruvoyltetrahydropterin/6-carboxytetrahydropterin synthase: PTS.
- Acetate <=> Acetyl-CoA. ATP + Acetate + CoA <=> AMP + Diphosphate + Acetyl-CoA (R00235, EC 6.2.1.1). Catalysed by acetyl-CoA synthetase: ACSS2 (112632703), ACSS1 (112633728).
- L-Gulonate <=> L-Gulono-1,4-lactone. L-Gulono-1,4-lactone + H2O <=> L-Gulonate (R02933, EC 3.1.1.17). Catalysed by gluconolactonase: RGN (112615813).
- 2-Oxo-3-hydroxy-4-phosphobutanoate <=> O-Phospho-4-hydroxy-L-threonine. O-Phospho-4-hydroxy-L-threonine + 2-Oxoglutarate <=> 2-Oxo-3-hydroxy-4-phosphobutanoate + L-Glutamate (R05085, EC 2.6.1.52). Catalysed by phosphoserine aminotransferase: PSAT1.
- Pyridoxine phosphate <=> Pyridoxal phosphate. Pyridoxine phosphate + Oxygen <=> Hydrogen peroxide + Pyridoxal phosphate (R00278, EC 1.4.3.5). Catalysed by pyridoxamine 5'-phosphate oxidase: PNPO (112610016).
- Thiamin monophosphate <=> Thiamine. Thiamin monophosphate + H2O <=> Thiamine + Orthophosphate (R02135, EC 3.1.3.1, 3.1.3.2). Catalysed by alkaline phosphatase: ALPL, ALPP, ALPI, 112636283; low molecular weight phosphotyrosine protein phosphatase: ACP1 (112636984).
- Thiamine <=> Thiamin diphosphate. ATP + Thiamine <=> AMP + Thiamin diphosphate (R00619, EC 2.7.6.2). Catalysed by thiamine pyrophosphokinase: TPK1 (112621159).
- L-Tryptophan <=> Tryptamine. L-Tryptophan <=> Tryptamine + CO2 (R00685, EC 4.1.1.105, 4.1.1.28). Catalysed by aromatic-L-amino-acid/L-tryptophan decarboxylase: DDC.
- 2-trans,6-trans-Farnesal <=> Farnesoic acid. 2-trans,6-trans-Farnesal + NAD+ + H2O <=> Farnesoic acid + NADH + H+ (R08146, EC 1.2.1.3). Catalysed by aldehyde dehydrogenase (NAD+): ALDH1B1, ALDH3A2, ALDH2.
- L-Threonine <=> 2-Oxobutanoate. L-Threonine <=> 2-Oxobutanoate + Ammonia (R00996, EC 4.3.1.19). Catalysed by L-serine/L-threonine ammonia-lyase: SDS (112634631), SDSL (112634744).
- L-Cystathionine <=> L-Cysteine. L-Cystathionine + H2O <=> L-Cysteine + Ammonia + 2-Oxobutanoate (R01001, EC 4.4.1.1). Catalysed by cystathionine gamma-lyase: CTH (112629066).
- L-Tyrosine <=> Tyramine. L-Tyrosine <=> Tyramine + CO2 (R00736, EC 4.1.1.28). Catalysed by aromatic-L-amino-acid/L-tryptophan decarboxylase: DDC.
- Ammonia <=> L-Glutamine. ATP + L-Glutamate + Ammonia <=> ADP + Orthophosphate + L-Glutamine (R00253, EC 6.3.1.2). Catalysed by glutamine synthetase: GLUL (112632665).
- (2R)-3-Sulfolactate <=> 3-Sulfopyruvate. (2R)-3-Sulfolactate + NAD+ <=> 3-Sulfopyruvate + NADH + H+ (R07136, EC 1.1.1.37). Catalysed by malate dehydrogenase: MDH1; malate dehydrogenase: MDH2.
- N-Acetylornithine <=> L-Ornithine. N-Acetylornithine + H2O <=> Acetate + L-Ornithine (R00669, EC 3.5.1.14). Catalysed by aminoacylase: 112619217.
- L-Aspartate <=> beta-Alanine. L-Aspartate <=> beta-Alanine + CO2 (R00489, EC 4.1.1.11, 4.1.1.15). Catalysed by glutamate decarboxylase: GAD2, GAD1; sulfinoalanine decarboxylase / aspartate 1-decarboxylase: GADL1 (112619422), CSAD (112635001).
- Acetoacetate <=> (R)-3-Hydroxybutanoate. (R)-3-Hydroxybutanoate + NAD+ <=> Acetoacetate + NADH + H+ (R01361, EC 1.1.1.30). Catalysed by 3-hydroxybutyrate dehydrogenase: BDH1 (112618566).
- Sarcosine <=> Glycine. Sarcosine + H2O + Oxygen <=> Glycine + Formaldehyde + Hydrogen peroxide (R00610, EC 1.5.3.1). Catalysed by sarcosine oxidase / L-pipecolate oxidase: PIPOX (112609321).
- L-Serine <=> Pyruvate. L-Serine <=> Pyruvate + Ammonia (R00220, EC 4.3.1.17, 4.3.1.19). Catalysed by L-serine/L-threonine ammonia-lyase: SDS, SDSL.
- Spermine <=> 3-Aminopropanal. Spermine + Oxygen + H2O <=> Spermidine + 3-Aminopropanal + Hydrogen peroxide (R09076, EC 1.5.3.16). Catalysed by spermine oxidase: SMOX (112633500).
- 3-Aminopropanal <=> beta-Alanine. 3-Aminopropanal + NAD+ + H2O <=> beta-Alanine + NADH + H+ (R00904, EC 1.2.1.3, 1.2.1.5). Catalysed by aldehyde dehydrogenase (NAD+): ALDH1B1, ALDH3A2, ALDH2; aldehyde dehydrogenase (NAD(P)+): ALDH3B2 (112606143), ALDH3B1 (112606703), ALDH3A1 (112609398); aldehyde dehydrogenase family 9 member A1: ALDH9A1; aldehyde dehydrogenase family 7 member A1: ALDH7A1.
- Caffeine <=> 1,7-Dimethylxanthine. Caffeine + NADPH + Oxygen + H+ <=> 1,7-Dimethylxanthine + NADP+ + Formaldehyde + H2O (R07939, EC 1.14.14.1). Catalysed by cytochrome P450 family 1 subfamily A2: CYP1A2 (112627775).
- dTDP-glucose <=> dTDP-4-oxo-6-deoxy-D-glucose. dTDP-glucose <=> dTDP-4-oxo-6-deoxy-D-glucose + H2O (R06513, EC 4.2.1.46). Catalysed by dTDP-glucose 4,6-dehydratase: TGDS (112610771).
- N-Acetyl-alpha-D-galactosamine 1-phosphate <=> UDP-N-acetyl-D-galactosamine. UTP + N-Acetyl-alpha-D-galactosamine 1-phosphate <=> Diphosphate + UDP-N-acetyl-D-galactosamine (R10183, EC 2.7.7.83). Catalysed by UDP-N-acetylglucosamine/UDP-N-acetylgalactosamine diphosphorylase: UAP1L1, UAP1.
- Glycerone <=> Glycerone phosphate. ATP + Glycerone <=> ADP + Glycerone phosphate (R01011, EC 2.7.1.29). Catalysed by triose/dihydroxyacetone kinase / FAD-AMP lyase (cyclizing): TKFC (112605798).
- L-Arginine <=> Agmatine. L-Arginine <=> Agmatine + CO2 (R00566, EC 4.1.1.19). Catalysed by arginine decarboxylase: AZIN2 (112628280).
- (S)-Malate <=> Pyruvate + CO2. (S)-Malate + NADP+ <=> Pyruvate + CO2 + NADPH + H+ (R00216, EC 1.1.1.40). Catalysed by malate dehydrogenase (oxaloacetate-decarboxylating)(NADP+): ME3 (112607388), ME1 (112622754).
- Sulfate <=> Adenylyl sulfate. ATP + Sulfate <=> Diphosphate + Adenylyl sulfate (R00529, EC 2.7.7.4). Catalysed by 3'-phosphoadenosine 5'-phosphosulfate synthase: PAPSS1 (112624503), PAPSS2 (112631643).
- Adenylyl sulfate <=> 3'-Phosphoadenylyl sulfate. ATP + Adenylyl sulfate <=> ADP + 3'-Phosphoadenylyl sulfate (R00509, EC 2.7.1.25). Catalysed by 3'-phosphoadenosine 5'-phosphosulfate synthase: PAPSS1, PAPSS2.
- 2,5-Dioxopentanoate <=> 2-Oxoglutarate. 2,5-Dioxopentanoate + NADP+ + H2O <=> 2-Oxoglutarate + NADPH + H+ (R00264, EC 1.2.1.3). Catalysed by aldehyde dehydrogenase (NAD+): ALDH1B1, ALDH3A2, ALDH2.
- Phenylpyruvate <=> L-Phenylalanine. L-Phenylalanine + 2-Oxoglutarate <=> Phenylpyruvate + L-Glutamate (R00694, EC 2.6.1.1, 2.6.1.5). Catalysed by tyrosine aminotransferase: TAT; aspartate aminotransferase, cytoplasmic: GOT1L1, GOT1; aspartate aminotransferase, mitochondrial: GOT2.
- L-Glutamate 5-semialdehyde <=> L-Glutamate. L-Glutamate 5-semialdehyde + NADP+ + H2O <=> L-Glutamate + NADPH + H+ (R13148, EC 1.2.1.88). Catalysed by 1-pyrroline-5-carboxylate dehydrogenase: ALDH4A1 (112622497).
- D-Mannose 6-phosphate <=> 3-Deoxy-D-glycero-D-galacto-non-2-ulopyranosonate 9-phosphate. Phosphoenolpyruvate + D-Mannose 6-phosphate + H2O <=> 3-Deoxy-D-glycero-D-galacto-non-2-ulopyranosonate 9-phosphate + Orthophosphate (R11439, EC 2.5.1.132). Catalysed by sialic acid synthase: NANS.
- 3-Deoxy-D-glycero-D-galacto-non-2-ulopyranosonate <=> CMP-3-deoxy-D-glycero-D-galacto-non-2-ulopyranosonate. CTP + 3-Deoxy-D-glycero-D-galacto-non-2-ulopyranosonate <=> Diphosphate + CMP-3-deoxy-D-glycero-D-galacto-non-2-ulopyranosonate (R11441, EC 2.7.7.92). Catalysed by N-acylneuraminate/3-deoxy-D-glycero-D-galacto-nononate cytidylyltransferase: CMAS.
- UDP-glucuronate <=> UDP-D-xylose. UDP-glucuronate <=> UDP-D-xylose + CO2 (R01384, EC 4.1.1.35). Catalysed by UDP-glucuronate decarboxylase: UXS1 (112604629).
- myo-Inositol <=> D-Glucuronate. myo-Inositol + Oxygen <=> D-Glucuronate + H2O (R01184, EC 1.13.99.1). Catalysed by inositol oxygenase: MIOX (112633204).
- N-Acetyl-D-glucosamine <=> N-Acetyl-D-glucosamine 6-phosphate. ATP + N-Acetyl-D-glucosamine <=> ADP + N-Acetyl-D-glucosamine 6-phosphate (R01201, EC 2.7.1.59). Catalysed by N-acetylglucosamine kinase: NAGK (112604797).
- L-Ornithine <=> Putrescine. L-Ornithine <=> Putrescine + CO2 (R00670, EC 4.1.1.17). Catalysed by ornithine decarboxylase: ODC1 (112604674), 112624979.
- Lc3Cer <=> Paragloboside. UDP-D-galactose + Lc3Cer <=> UDP + Paragloboside (R05977, EC 2.4.1.275, 2.4.1.-). Catalysed by beta-1,4-galactosyltransferase 1: B4GALT1; beta-1,4-galactosyltransferase 2: B4GALT2; beta-1,4-galactosyltransferase 3: B4GALT3; beta-1,4-galactosyltransferase 4: B4GALT4 (112618410).
- Hexadecanoic acid <=> Palmitoyl-CoA. ATP + Hexadecanoic acid + CoA <=> AMP + Palmitoyl-CoA + Diphosphate (R01280, EC 6.2.1.3). Catalysed by long-chain-fatty-acid---CoA ligase: ACSL4 (112615494), ACSL1 (112624420), ACSL6 (112626539), ACSL5 (112631462), ACSL3 (112635977); long-chain-fatty-acid---CoA ligase: ACSBG2 (112612433), ACSBG1 (112627385).
- Ubiquinone + NADH + H+ => Ubiquinol + NAD+. Ubiquinone + NADH + H+ + 4 H+ <=> Ubiquinol + NAD+ + 4 H+ (R11945, EC 7.1.1.2). Catalysed by NADH-ubiquinone oxidoreductase chain 1: ND1 (14216794); NADH-ubiquinone oxidoreductase chain 2: ND2 (14216782); NADH-ubiquinone oxidoreductase chain 3: ND3 (14216788); NADH-ubiquinone oxidoreductase chain 4: ND4 (14216790); NADH-ubiquinone oxidoreductase chain 4L: ND4L (14216789); NADH-ubiquinone oxidoreductase chain 5: ND5 (14216791); NADH-ubiquinone oxidoreductase chain 6: ND6 (14216792); NADH dehydrogenase (ubiquinone) Fe-S protein 1: NDUFS1 (112636699); NADH dehydrogenase (ubiquinone) Fe-S protein 2: NDUFS2 (112629318); NADH dehydrogenase (ubiquinone) Fe-S protein 3: NDUFS3 (112606721); NADH dehydrogenase (ubiquinone) Fe-S protein 7: NDUFS7 (112613538); NADH dehydrogenase (ubiquinone) Fe-S protein 8: NDUFS8 (112606704); NADH dehydrogenase (ubiquinone) flavoprotein 1: NDUFV1 (112606112); NADH dehydrogenase (ubiquinone) flavoprotein 2: NDUFV2 (112611264).
- Ubiquinone + Succinate <=> Ubiquinol + Fumarate (R13223, EC 1.3.5.1). Catalysed by succinate dehydrogenase (ubiquinone) flavoprotein subunit: SDHA; succinate dehydrogenase (ubiquinone) iron-sulfur subunit: SDHB.
- D-Ribose 5-phosphate <=> 5-Phospho-alpha-D-ribose 1-diphosphate. ATP + D-Ribose 5-phosphate <=> AMP + 5-Phospho-alpha-D-ribose 1-diphosphate (R01049, EC 2.7.6.1). Catalysed by ribose-phosphate pyrophosphokinase: PRPS1 (112615341), PRPS2 (112616131), PRPS1L1 (112621083).
- (Glc)3 (GlcNAc)2 (Man)9 (PP-Dol)1 + Protein asparagine <=> Dolichyl diphosphate + (Glc)3 (GlcNAc)2 (Man)9 (Asn)1. Protein asparagine + G00008 <=> Dolichyl diphosphate + G00009 (R05976, EC 2.4.99.18). Catalysed by dolichyl-diphosphooligosaccharide---protein glycosyltransferase subunit 4: OST4 (112604460); dolichyl-diphosphooligosaccharide---protein glycosyltransferase: STT3A (112606273), STT3B (112618540); dolichyl-diphosphooligosaccharide---protein glycosyltransferase subunit 1 (ribophorin I): RPN1 (112619591); dolichyl-diphosphooligosaccharide---protein glycosyltransferase subunit 2 (ribophorin II): RPN2 (112633475); dolichyl-diphosphooligosaccharide---protein glycosyltransferase subunit DAD1/OST2: DAD1 (112628666); dolichyl-diphosphooligosaccharide---protein glycosyltransferase subunit DDOST/WBP1: DDOST (112606268).
- ADP + Orthophosphate <=> ATP + H2O. ATP + H2O <=> ADP + Orthophosphate (R00086, EC 3.6.1.15, 3.6.1.5, 3.6.1.-). Catalysed by adenosinetriphosphatase: ENTPD2 (112608415); apyrase: ENTPD8 (112608133), ENTPD3 (112619016), ENTPD1 (112631446); nucleoside-triphosphatase: NTPCR (112636933).
- Malonyl-[acyl-carrier protein] + Hexadecanoyl-[acp] <=> 3-Oxostearoyl-[acp]. Hexadecanoyl-[acp] + Malonyl-[acyl-carrier protein] <=> 3-Oxostearoyl-[acp] + Acyl-carrier protein + CO2 (R07762, EC 2.3.1.179, 2.3.1.199). Catalysed by 3-oxoacyl-[acyl-carrier-protein] synthase II: OXSM; elongation of very long chain fatty acids protein 6: ELOVL6 (112625217).
- Octanoyl-[acp] <=> Octanoic acid. Octanoyl-[acp] + H2O <=> Acyl-carrier protein + Octanoic acid (R08157, EC 3.1.2.21). Catalysed by medium-chain acyl-[acyl-carrier-protein] hydrolase: OLAH.
- Decanoyl-[acp] <=> Decanoic acid. Decanoyl-[acp] + H2O <=> Acyl-carrier protein + Decanoic acid (R08158, EC 3.1.2.21). Catalysed by medium-chain acyl-[acyl-carrier-protein] hydrolase: OLAH.
- Tetradecanoyl-[acp] <=> Tetradecanoic acid. Tetradecanoyl-[acp] + H2O <=> Acyl-carrier protein + Tetradecanoic acid (R08159, EC 3.1.2.14). Catalysed by fatty acid synthase, animal type: FASN.
- Hexadecanoyl-[acp] <=> Hexadecanoic acid. Hexadecanoyl-[acp] + H2O <=> Acyl-carrier protein + Hexadecanoic acid (R01706, EC 2.3.1.85). Catalysed by fatty acid synthase, animal type: FASN.
- Hexadecanoic acid <=> Palmitoyl-CoA. Palmitoyl-CoA + H2O <=> CoA + Hexadecanoic acid (R01274, EC 3.1.2.2, 3.1.2.22). Catalysed by acyl-coenzyme A thioesterase 1/2/4: 112617733, ACOT2 (112617734), ACOT4 (112628807); palmitoyl-protein thioesterase: PPT1 (112615537), PPT2 (112623222); acyl-coenzyme A thioesterase 7: ACOT7 (112636333).
- Palmitoyl-CoA + Retinol <=> CoA + Retinyl palmitate (R02367, EC 2.3.1.76). Catalysed by diacylglycerol O-acyltransferase 1: DGAT1; diacylglycerol O-acyltransferase 2-like protein 4: AWAT2 (112616151).
- Links Retinyl palmitate and Hexadecanoic acid + Retinol. Retinyl palmitate + H2O <=> Retinol + Hexadecanoic acid (R02368, EC 3.1.1.-). Catalysed by patatin-like phospholipase domain-containing protein 4: PNPLA4 (112615644).
- Retinol <=> Retinal. Retinol + NAD+ <=> Retinal + NADH + H+ (R02124, EC 1.1.1.1, 1.1.1.105). Catalysed by S-(hydroxymethyl)glutathione dehydrogenase / alcohol dehydrogenase: ADH5 (112624429); retinol dehydrogenase / 3alpha-hydroxysteroid dehydrogenase: DHRS9; retinol dehydrogenase 16: 112635489, RDH16 (112635490); 17beta-estradiol 17-dehydrogenase / all-trans-retinol dehydrogenase (NAD+) / 3alpha(17beta)-hydroxysteroid dehydrogenase (NAD+): HSD17B6; alcohol dehydrogenase 1/7: ADH7 (112624674), 112625323, 112625324, 112625325; alcohol dehydrogenase 6: ADH6 (112624743); alcohol dehydrogenase 4: ADH4 (112624428); all-trans-retinol dehydrogenase (NAD+): SDR16C5 (112630256); dehydrogenase/reductase SDR family member 7C: DHRS7C (112609778).
- Retinal <=> beta-Carotene. beta-Carotene + Oxygen <=> 2 Retinal (R00032, EC 1.13.11.63). Catalysed by beta-carotene 15,15'-dioxygenase: BCO1 (112614365).
- Retinal <=> Retinoate. Retinal + NAD+ + H2O <=> Retinoate + NADH + H+ (R02123, EC 1.2.1.36). Catalysed by retinal dehydrogenase: ALDH1A1 (112607893), ALDH1A2 (112627744), ALDH1A3 (112628514).
- Retinoate <=> all-trans-4-Hydroxyretinoic acid. Retinoate + [Reduced NADPH---hemoprotein reductase] + Oxygen <=> all-trans-4-Hydroxyretinoic acid + [Oxidized NADPH---hemoprotein reductase] + H2O (R08392, EC 1.14.14.1, 1.14.14.-). Catalysed by cytochrome P450 family 1 subfamily A1: CYP1A1 (112627760); cytochrome P450 family 1 subfamily A2: CYP1A2; cytochrome P450 family 2 subfamily C: 112631566; cytochrome P450 family 2 subfamily S1: CYP2S1 (112611968); cytochrome P450 family 2 subfamily W1: CYP2W1 (112620591); cytochrome P450 family 26 subfamily A: CYP26A1 (112631583); cytochrome P450 family 26 subfamily B: CYP26B1 (112604743); cytochrome P450 family 26 subfamily C: CYP26C1 (112631582); cytochrome P450 family 2 subfamily A6: 112611969; cytochrome P450 family 3 subfamily A4: CYP3A4 (112621193); cytochrome P450 family 3 subfamily A5: 112621194; cytochrome P450 family 3 subfamily A7: 112621196; cytochrome P450 family 2 subfamily B6: 112617245, 112617418; cytochrome P450 family 2 subfamily C8: 112631270, 112631271; cytochrome P450 family 2 subfamily C9: 112631549, 112631550; cytochrome P450 family 2 subfamily C18: 112631551.
- Retinal <=> Retinoate. Retinal + Oxygen + H2O <=> Retinoate + Hydrogen peroxide (R02125, EC 1.2.3.1). Catalysed by aldehyde oxidase: 112635867, AOX1 (112636354), 112636356.
- Links Retinol and Retinyl ester. Acyl-CoA + Retinol <=> CoA + Retinyl ester (R02366, EC 2.3.1.76). Catalysed by diacylglycerol O-acyltransferase 1: DGAT1; diacylglycerol O-acyltransferase 2-like protein 4: AWAT2.
- Links Retinyl ester and 11-cis-Retinol. Retinyl ester + H2O <=> 11-cis-Retinol + Fatty acid (R08388, EC 3.1.1.64). Catalysed by retinoid isomerohydrolase / lutein isomerase: RPE65 (112635158).
- 11-cis-Retinol <=> 11-cis-Retinyl palmitate. Palmitoyl-CoA + 11-cis-Retinol <=> CoA + 11-cis-Retinyl palmitate (R08381, EC 2.3.1.76). Catalysed by diacylglycerol O-acyltransferase 1: DGAT1.
- 11-cis-Retinol <=> 11-cis-Retinyl palmitate. Palmitoylphosphatidylcholine + 11-cis-Retinol <=> 11-cis-Retinyl palmitate + 2-Acyl-sn-glycero-3-phosphocholine (R08389, EC 2.3.1.135). Catalysed by phosphatidylcholine-retinol O-acyltransferase: LRAT (112625128).
- Retinol <=> Retinal. Retinol + NADP+ <=> Retinal + NADPH + H+ (R08379, EC 1.1.1.300, 1.1.1.-). Catalysed by short-chain dehydrogenase/reductase 3: DHRS3 (112634435); dehydrogenase/reductase SDR family member 4: 112628937, 112629107; retinol dehydrogenase 8: RDH8 (112613312); retinol dehydrogenase 10: RDH10 (112630002); retinol dehydrogenase 11: RDH11 (112629216); retinol dehydrogenase 12: RDH12 (112628898); retinol dehydrogenase 13: RDH13 (112613529).
- Links Retinol and Retinyl ester. Phosphatidylcholine + Retinol <=> 2-Acyl-sn-glycero-3-phosphocholine + Retinyl ester (R08387, EC 2.3.1.135). Catalysed by phosphatidylcholine-retinol O-acyltransferase: LRAT.
- CoA <=> Acyl-carrier protein. CoA + Apo-[acyl-carrier protein] <=> Adenosine 3',5'-bisphosphate + Acyl-carrier protein (R01625, EC 2.7.8.-). Catalysed by 4'-phosphopantetheinyl transferase: AASDHPPT (112606065).
- Pantetheine 4'-phosphate <=> Dephospho-CoA. Dephospho-CoA + H2O <=> Pantetheine 4'-phosphate + AMP (R03036, EC 3.6.1.9). Catalysed by ectonucleotide pyrophosphatase/phosphodiesterase family member 1/3: ENPP3 (112622681), ENPP1 (112623392).
- Acetyl-CoA <=> Malonyl-CoA. Malonyl-CoA <=> Acetyl-CoA + CO2 (R00233, EC 4.1.1.9). Catalysed by malonyl-CoA decarboxylase: MLYCD (112614408).
- Malonyl-CoA <=> Very-long-chain 3-oxoacyl-CoA. Very-long-chain acyl-CoA + Malonyl-CoA <=> Very-long-chain 3-oxoacyl-CoA + CO2 + CoA (R10825, EC 2.3.1.199). Catalysed by elongation of very long chain fatty acids protein 6: ELOVL6; elongation of very long chain fatty acids protein 2: ELOVL2 (112622847); elongation of very long chain fatty acids protein 5: ELOVL5 (112622045); elongation of very long chain fatty acids protein 1: ELOVL1 (112606773); elongation of very long chain fatty acids protein 3: ELOVL3 (112631815); elongation of very long chain fatty acids protein 4: ELOVL4 (112623386); elongation of very long chain fatty acids protein 7: ELOVL7 (112626871).
- Acetoacetyl-CoA <=> Acetoacetate. Succinyl-CoA + Acetoacetate <=> Succinate + Acetoacetyl-CoA (R00410, EC 2.8.3.5). Catalysed by 3-oxoacid CoA-transferase: OXCT2 (112610242), OXCT1 (112626407).
- Acetoacetyl-CoA <=> Acetoacetate. ATP + Acetoacetate + CoA <=> AMP + Diphosphate + Acetoacetyl-CoA (R01357, EC 6.2.1.16). Catalysed by acetoacetyl-CoA synthetase: AACS (112634551).
- Cholesterol <=> Cholesterol sulfate. Cholesterol + Sulfate <=> Cholesterol sulfate + H2O (R08941, EC 3.1.6.2). Catalysed by steryl-sulfatase: STS (112615384).
- Cholesterol <=> Cholesterol sulfate. Cholesterol + 3'-Phosphoadenylyl sulfate <=> Cholesterol sulfate + Adenosine 3',5'-bisphosphate (R08977, EC 2.8.2.2). Catalysed by alcohol sulfotransferase: SULT2B1 (112612327).
- 3alpha,7alpha-Dihydroxy-5beta-cholestane <=> 3alpha,7alpha,12alpha-Trihydroxy-5beta-cholestane. 3alpha,7alpha-Dihydroxy-5beta-cholestane + [Reduced NADPH---hemoprotein reductase] + Oxygen <=> 3alpha,7alpha,12alpha-Trihydroxy-5beta-cholestane + [Oxidized NADPH---hemoprotein reductase] + H2O (R07204, EC 1.14.14.139). Catalysed by sterol 12-alpha-hydroxylase: CYP8B1.
- Chenodeoxycholoyl-CoA <=> Chenodeoxycholate. Chenodeoxycholoyl-CoA + AMP + Diphosphate <=> Chenodeoxycholate + CoA + ATP (R08743, EC 6.2.1.7). Catalysed by solute carrier family 27 (fatty acid transporter), member 5: SLC27A5.
- Episterol <=> 5,7,24(28)-Ergostatrienol. Episterol + 2 Ferrocytochrome b5 + Oxygen + 2 H+ <=> 5,7,24(28)-Ergostatrienol + 2 Ferricytochrome b5 + 2 H2O (R07505). Catalysed by Delta7-sterol 5-desaturase: SC5D.
- 24-Methylenecholesterol <=> 24-epi-Campesterol. 24-Methylenecholesterol + NADPH + H+ <=> 24-epi-Campesterol + NADP+ (R11096, EC 1.3.1.-). Catalysed by Delta24-sterol reductase: DHCR24.
- beta-Alanine <=> beta-Alanyl-L-lysine. ATP + L-Lysine + beta-Alanine <=> ADP + Orthophosphate + beta-Alanyl-L-lysine (R00910, EC 6.3.2.11). Catalysed by carnosine synthase: CARNS1 (112606990).
- beta-Alanine <=> Carnosine. ATP + L-Histidine + beta-Alanine <=> ADP + Orthophosphate + Carnosine (R01164, EC 6.3.2.11). Catalysed by carnosine synthase: CARNS1.
- Carnosine <=> beta-Alanyl-N(pi)-methyl-L-histidine. S-Adenosyl-L-methionine + Carnosine <=> S-Adenosyl-L-homocysteine + beta-Alanyl-N(pi)-methyl-L-histidine (R02144, EC 2.1.1.22). Catalysed by carnosine N-methyltransferase: CARNMT1 (112608713).
- beta-Alanine <=> Carnosine. Carnosine + H2O <=> beta-Alanine + L-Histidine (R01166, EC 3.4.13.18, 3.4.13.20). Catalysed by beta-Ala-His dipeptidase: CNDP1 (112611596); cytosolic nonspecific dipeptidase: CNDP2 (112611594).
- beta-Alanine + N(pi)-Methyl-L-histidine <=> beta-Alanyl-N(pi)-methyl-L-histidine. ATP + N(pi)-Methyl-L-histidine + beta-Alanine <=> ADP + Orthophosphate + beta-Alanyl-N(pi)-methyl-L-histidine (R03286, EC 6.3.2.11). Catalysed by carnosine synthase: CARNS1.
- beta-Alanine + N(pi)-Methyl-L-histidine <=> beta-Alanyl-N(pi)-methyl-L-histidine. beta-Alanyl-N(pi)-methyl-L-histidine + H2O <=> beta-Alanine + N(pi)-Methyl-L-histidine (R03288, EC 3.4.13.20). Catalysed by beta-Ala-His dipeptidase: CNDP1.
- 3-Oxopropanoate <=> beta-Alanine. beta-Alanine + 2-Oxoglutarate <=> 3-Oxopropanoate + L-Glutamate (R00908, EC 2.6.1.19). Catalysed by 4-aminobutyrate aminotransferase / (S)-3-amino-2-methylpropionate transaminase: ABAT.
- Propanoyl-CoA <=> (S)-Methylmalonyl-CoA. (S)-Methylmalonyl-CoA <=> Propanoyl-CoA + CO2 (R00923, EC 4.1.1.-). Catalysed by ethylmalonyl-CoA/methylmalonyl-CoA decarboxylase: ECHDC1 (112622317).
- Methylmalonate <=> (R)-Methylmalonyl-CoA. Methylmalonate + CoA + ATP <=> (R)-Methylmalonyl-CoA + AMP + Diphosphate (R03383, EC 6.2.1.-). Catalysed by malonyl-CoA/methylmalonyl-CoA synthetase: ACSF3 (112614474).
- Propanoyl-CoA <=> 2-Methylacetoacetyl-CoA. Propanoyl-CoA + Acetyl-CoA <=> CoA + 2-Methylacetoacetyl-CoA (R00927, EC 2.3.1.16). Catalysed by acetyl-CoA acyltransferase 2: ACAA2; acetyl-CoA acyltransferase: HADHB; acetyl-CoA acyltransferase 1: ACAA1.
- Propanoyl-CoA <=> Enzyme N6-(S-propyldihydrolipoyl)lysine. Propanoyl-CoA + Enzyme N6-(dihydrolipoyl)lysine <=> CoA + Enzyme N6-(S-propyldihydrolipoyl)lysine (R10998, EC 2.3.1.168). Catalysed by 2-oxoisovalerate dehydrogenase E2 component (dihydrolipoyl transacylase): DBT.
- 2,5-Dichloro-4-oxohex-2-enedioate <=> 2,5-Dichloro-carboxymethylenebut-2-en-4-olide. 2,5-Dichloro-carboxymethylenebut-2-en-4-olide + H2O <=> 2,5-Dichloro-4-oxohex-2-enedioate (R06835, EC 3.1.1.45). Catalysed by carboxymethylenebutenolidase: CMBL (112626177).
- L-Glutamate <=> L-Glutamine. L-Glutamine + H2O <=> L-Glutamate + Ammonia (R00256, EC 3.5.1.2, 6.3.5.5). Catalysed by glutaminase: GLS2 (112634835), GLS (112635951); carbamoyl-phosphate synthase / aspartate carbamoyltransferase / dihydroorotase: CAD.
- L-Glutamate <=> (S)-1-Pyrroline-5-carboxylate. (S)-1-Pyrroline-5-carboxylate + NAD+ + 2 H2O <=> L-Glutamate + NADH + H+ (R00707, EC 1.2.1.88). Catalysed by 1-pyrroline-5-carboxylate dehydrogenase: ALDH4A1.
- 2-Oxoglutarate <=> L-Glutamate. L-Glutamate + NAD+ + H2O <=> 2-Oxoglutarate + Ammonia + NADH + H+ (R00243, EC 1.4.1.3). Catalysed by glutamate dehydrogenase (NAD(P)+): GLUD1, 112636542.
- Glycine + 2-Oxoglutarate <=> Glyoxylate + L-Glutamate. Glycine + H2O + Oxygen <=> Glyoxylate + Ammonia + Hydrogen peroxide (R00366, EC 1.4.3.3). Catalysed by D-amino-acid oxidase: DAO (112634438).
- Glyoxylate <=> Glycolate. Glycolate + NADP+ <=> Glyoxylate + NADPH + H+ (R00465, EC 1.1.1.79). Catalysed by glyoxylate/hydroxypyruvate reductase: GRHPR.
- Glyoxylate <=> (4R)-4-Hydroxy-2-oxoglutarate. (4R)-4-Hydroxy-2-oxoglutarate <=> Pyruvate + Glyoxylate (R00471, EC 4.1.3.16). Catalysed by 4-hydroxy-2-oxoglutarate aldolase: HOGA1 (112631561).
- (4R)-4-Hydroxy-2-oxoglutarate <=> L-erythro-4-Hydroxyglutamate. L-erythro-4-Hydroxyglutamate + 2-Oxoglutarate <=> (4R)-4-Hydroxy-2-oxoglutarate + L-Glutamate (R05052, EC 2.6.1.1). Catalysed by aspartate aminotransferase, cytoplasmic: GOT1L1, GOT1; aspartate aminotransferase, mitochondrial: GOT2.
- L-erythro-4-Hydroxyglutamate <=> L-1-Pyrroline-3-hydroxy-5-carboxylate. L-1-Pyrroline-3-hydroxy-5-carboxylate + NAD+ + 2 H2O <=> L-erythro-4-Hydroxyglutamate + NADH + H+ (R04444, EC 1.2.1.88). Catalysed by 1-pyrroline-5-carboxylate dehydrogenase: ALDH4A1.
- L-erythro-4-Hydroxyglutamate <=> L-1-Pyrroline-3-hydroxy-5-carboxylate. L-1-Pyrroline-3-hydroxy-5-carboxylate + NADP+ + 2 H2O <=> L-erythro-4-Hydroxyglutamate + NADPH + H+ (R04445, EC 1.2.1.88). Catalysed by 1-pyrroline-5-carboxylate dehydrogenase: ALDH4A1.
- L-erythro-4-Hydroxyglutamate <=> L-4-Hydroxyglutamate semialdehyde. L-erythro-4-Hydroxyglutamate + NADH + H+ <=> L-4-Hydroxyglutamate semialdehyde + NAD+ + H2O (R05051, EC 1.2.1.88). Catalysed by 1-pyrroline-5-carboxylate dehydrogenase: ALDH4A1.
- L-Serine + Glyoxylate <=> Glycine + Hydroxypyruvate. L-Serine + Pyruvate <=> Hydroxypyruvate + L-Alanine (R00585, EC 2.6.1.51). Catalysed by alanine-glyoxylate transaminase / serine-glyoxylate transaminase / serine-pyruvate transaminase: AGXT.
- Pyridoxine <=> Pyridoxine phosphate. ATP + Pyridoxine <=> ADP + Pyridoxine phosphate (R01909, EC 2.7.1.35). Catalysed by pyridoxine kinase: PDXK (112620423).
- Pyridoxine <=> Pyridoxine phosphate. Pyridoxine + Orthophosphate <=> Pyridoxine phosphate + H2O (R01911, EC 3.1.3.74). Catalysed by pyridoxal phosphatase: PDXP (112633335); pyridoxal phosphate phosphatase PHOSPHO2: PHOSPHO2 (112636625).
- Hydroxypyruvate <=> 2-Hydroxy-3-oxopropanoate (R01394, EC 5.3.1.22). Catalysed by hydroxypyruvate isomerase: HYI (112630729).
- Glycine <=> L-2-Amino-3-oxobutanoic acid. Acetyl-CoA + Glycine <=> CoA + L-2-Amino-3-oxobutanoic acid (R00371, EC 2.3.1.29). Catalysed by glycine C-acetyltransferase: GCAT (112632955).
- L-Threonine <=> L-2-Amino-3-oxobutanoic acid. L-Threonine + NAD+ <=> L-2-Amino-3-oxobutanoic acid + NADH + H+ (R01465, EC 1.1.1.103). Catalysed by threonine 3-dehydrogenase: 112630486.
- L-Aspartate <=> N-Acetyl-L-aspartate. Acetyl-CoA + L-Aspartate <=> CoA + N-Acetyl-L-aspartate (R00487, EC 2.3.1.17). Catalysed by aspartate N-acetyltransferase: ASPNAT (112624793).
- L-Aspartate <=> N-Acetyl-L-aspartate. N-Acetyl-L-aspartate + H2O <=> Acetate + L-Aspartate (R00488, EC 3.5.1.15). Catalysed by aspartoacylase: ASPA (112609805).
- D-Aspartate <=> Oxaloacetate. D-Aspartate + H2O + Oxygen <=> Oxaloacetate + Ammonia + Hydrogen peroxide (R00359, EC 1.4.3.1). Catalysed by D-aspartate oxidase: DDO (112623048).
- Acetate <=> Acetyl-CoA. Acetyl-CoA + H2O <=> CoA + Acetate (R00227, EC 3.1.2.1). Catalysed by acetyl-CoA hydrolase: ACOT12 (112626400).
- Acetate <=> Acetyl adenylate. ATP + Acetate <=> Diphosphate + Acetyl adenylate (R00316, EC 6.2.1.1). Catalysed by acetyl-CoA synthetase: ACSS2, ACSS1.
